A KEGG organism pathway
Organism: Streptococcus pneumoniae R6 (avirulent serotype 2) (Prokaryotes > Bacteria > Bacilli > Streptococcus)
Derived from the reference map by orthology, which does not show that the pathway is active here.

## Reaction sequence 1
1) Pyruvate + Thiamin diphosphate => 2-(alpha-Hydroxyethyl)thiamine diphosphate. Pyruvate + Thiamin diphosphate <=> 2-(alpha-Hydroxyethyl)thiamine diphosphate + CO2 (R00014, EC 1.2.4.1). Catalysed by pyruvate dehydrogenase E1 component subunit alpha: acoA (spr1051); pyruvate dehydrogenase E1 component subunit beta: acoB (spr1050).
2) 2-(alpha-Hydroxyethyl)thiamine diphosphate + Enzyme N6-(lipoyl)lysine <=> [Dihydrolipoyllysine-residue acetyltransferase] S-acetyldihydrolipoyllysine + Thiamin diphosphate (R03270, EC 1.2.4.1). Catalysed by pyruvate dehydrogenase E1 component subunit alpha: acoA; pyruvate dehydrogenase E1 component subunit beta: acoB.
3) [Dihydrolipoyllysine-residue acetyltransferase] S-acetyldihydrolipoyllysine => Acetyl-CoA + Enzyme N6-(dihydrolipoyl)lysine. Acetyl-CoA + Enzyme N6-(dihydrolipoyl)lysine <=> CoA + [Dihydrolipoyllysine-residue acetyltransferase] S-acetyldihydrolipoyllysine (R02569, EC 2.3.1.12). Catalysed by pyruvate dehydrogenase E2 component (dihydrolipoyllysine-residue acetyltransferase): acoC (spr1049).
- Alternative to steps 1-3: Pyruvate => Acetyl-CoA. Pyruvate + CoA + NAD+ <=> Acetyl-CoA + CO2 + NADH + H+ (R00209, EC 1.2.1.104). Catalysed by pyruvate dehydrogenase E1 component subunit alpha: acoA; pyruvate dehydrogenase E1 component subunit beta: acoB; dihydrolipoyl dehydrogenase: acoL (spr1048); pyruvate dehydrogenase E2 component (dihydrolipoyllysine-residue acetyltransferase): acoC.
4) Enzyme N6-(dihydrolipoyl)lysine <=> Enzyme N6-(lipoyl)lysine. Enzyme N6-(dihydrolipoyl)lysine + NAD+ <=> Enzyme N6-(lipoyl)lysine + NADH + H+ (R07618, EC 1.8.1.4). Catalysed by dihydrolipoyl dehydrogenase: acoL.

## Further reactions
- Dihydrolipoylprotein <=> Lipoylprotein. Dihydrolipoylprotein + NAD+ <=> Lipoylprotein + NADH + H+ (R03815, EC 1.8.1.4). Catalysed by dihydrolipoyl dehydrogenase: acoL.
- (R)-Lipoate => Lipoyl-AMP. ATP + (R)-Lipoate <=> Diphosphate + Lipoyl-AMP (R07770, EC 6.3.1.20). Catalysed by lipoate---protein ligase: lplA (spr1047).
- Octanoic acid => [Lipoyl-carrier protein E2]-N6-octanoyl-L-lysine. ATP + Octanoic acid + Lipoyl-carrier protein E2 <=> [Lipoyl-carrier protein E2]-N6-octanoyl-L-lysine + AMP + Diphosphate (R12429, EC 6.3.1.20). Catalysed by lipoate---protein ligase: lplA.
- (R)-Lipoate => Lipoylprotein. ATP + (R)-Lipoate + Glycine cleavage system H <=> Lipoylprotein + AMP + Diphosphate (R12433, EC 6.3.1.20). Catalysed by lipoate---protein ligase: lplA.
- Dihydrolipoate => Dihydrolipoyl-AMP. ATP + Dihydrolipoate <=> Dihydrolipoyl-AMP + Diphosphate (R12434). Catalysed by lipoate---protein ligase: lplA.
- (R)-Lipoate => Enzyme N6-(lipoyl)lysine. ATP + (R)-Lipoate + Lipoyl-carrier protein E2 <=> Enzyme N6-(lipoyl)lysine + AMP + Diphosphate (R12449, EC 6.3.1.20). Catalysed by lipoate---protein ligase: lplA.

This pathway is Lipoic acid metabolism - Streptococcus pneumoniae R6 (avirulent serotype 2).
KEGG pathway spr00785
Class: Metabolism > Metabolism of cofactors and vitamins

## Modules complete in this genome
- Pyruvate oxidation, pyruvate => acetyl-CoA (M00307)
